iBsu1103 (opencobra/m_model_collection): Metabolism of xenobiotics by cytochrome P450
Organism: an organism or community that the file does not name
4 reactions and 1 gene.
The model file names no subsystems; reactions are grouped by the subsystem or pathway that their identifiers have in BiGG, VMH, KEGG or MetaCyc, so a group may be only a fragment of its pathway.

- (1S,2R)-Naphthalene epoxide + H2O <-> 1,2-Dihydronaphthalene-1,2-diol in the cytosol. (1S,2R)-naphthalene 1,2-oxide hydrolase (EC 3.3.2.9), encoded by peg.858 [peg_DOT_858].
- (1R,2S)-Naphthalene epoxide + H2O <-> 1,2-Dihydronaphthalene-1,2-diol in the cytosol. (1R,2S)-naphthalene 1,2-oxide hydrolase (EC 3.3.2.9), encoded by peg.858 [peg_DOT_858].
- 1-Nitronaphthalene-5,6-oxide + H2O <-> 1,2-Dihydro-5-nitro-1,2-naphthalenediol in the cytosol. 1-nitronaphthalene-5,6-oxide hydrolase (EC 3.3.2.9), encoded by peg.858 [peg_DOT_858].
- Benzo[a]pyrene-7,8-oxide + H2O <-> Benzo[a]pyrene-7,8-diol in the cytosol. benzo[a]pyrene-7,8-oxide hydrolase (EC 3.3.2.9), encoded by peg.858 [peg_DOT_858].